Lysine metabolism in Homo sapiens
Subsystem of ENGRO 2 (CompBtBs/FalseDiscoveriesAnalysis), a genome-scale metabolic model of Homo sapiens. It holds 9 reactions and 10 genes.
The model file names no subsystems; reactions are grouped by the subsystem or pathway that their identifiers have in BiGG, VMH, KEGG or MetaCyc, so a group may be only a fragment of its pathway.

- AKGc + O2c + tmlysc → 3htmelysc + CO2c + succinatec in the cytosol. Trimethyllysine dioxygenase (EC 1.14.11.8), encoded by TMLHE.
- 3htmelysc + Hc → 4tmeabutc + glycinec in the cytosol. Glycine hydroxymethyltransferase (EC 4.1.2.-), encoded by SHMT1.
- 4tmeabutc + H2Oc + NADc → 4tmeabutnc + 2 Hc + NADHc in the cytosol. 4-trimethylaminobutyraldehyde dehydrogenase (EC 1.2.1.47), encoded by ALDH9A1.
- 4tmeabutnc + AKGc + O2c → CO2c + carnitinec + succinatec in the cytosol. 4-Trimethylammoniobutanoate,2-oxoglutarate:oxygen oxidoreductase (3-hydroxylating) (EC 1.14.11.1), encoded by BBOX1.
- AKGm + Hm + lysinem + NADPHm → H2Om + NADPm + saccharopinatem in the mitochondrium. Saccharopine dehydrogenase (NADP, L-lysine forming), mitochondrial (EC 1.5.1.8), encoded by AASS.
- H2Om + NADm + saccharopinatem ⇌ allysinem + glutamatem + Hm + NADHm in the mitochondrium. SACCRPOX (EC 1.5.1.9), encoded by AASS.
- allysinem + H2Om + NADm → 2aminoadipatem + 2 Hm + NADHm in the mitochondrium. L-aminoadipate-semialdehyde dehydrogenase (NADH), mitochondrial (EC 1.2.1.31), no gene assigned.
- 2aminoadipatem + AKGm ⇌ 2oxoadipatem + glutamatem in the mitochondrium. AADPTA (EC 2.6.1.39), encoded by AADAT.
- 2oxoadipatem + CoAm + NADm → CO2m + glutarylCoAm + NADHm in the mitochondrium. OXOADPOR (EC 1.2.1.52, 1.2.4.2, 1.8.1.4), encoded by DLD and OGDH and PDHX and DLST.